One subsystem of Model Exported from COBRA Toolbox (emilpaulitz/PCM), a genome-scale metabolic model of an organism or community that the file does not name: 8 reactions and 3 genes.

1. Phosphoglucomutase, EC 5.4.2.2
   beta-D-glucose 6-phosphate + 0.0395638 prot_G01504 -> Glucose 1-phosphate  (chloroplast)
   Genes: ATSus_1_5G50630

2. Phosphoglucomutase (reversible), EC 5.4.2.2
   Glucose 1-phosphate + 0.11664 prot_G01504 -> beta-D-glucose 6-phosphate  (chloroplast)
   Genes: ATSus_1_5G50630

3. alpha-D-glucose 1,6-phosphomutase, EC 5.4.2.2
   2 H+, proton + Glucose 1-phosphate + 0.11664 prot_G01504 -> D-Glucose 6-phosphate  (chloroplast)
   Genes: ATSus_1_5G50630

4. alpha-D-glucose 1,6-phosphomutase (reversible), EC 5.4.2.2
   D-Glucose 6-phosphate + 0.0395638 prot_G01504 -> 2 H+, proton + Glucose 1-phosphate  (chloroplast)
   Genes: ATSus_1_5G50630

5. UDPG pyrophosphorylase, EC 2.7.7.9
   Uridine triphosphate + H+, proton + Glucose 1-phosphate + 0.0365167 prot_G00844 -> Diphosphate, Pyrophosphate + UDP-Glucose  (chloroplast)
   Genes: ATSus_1_3G51690

6. UDPG pyrophosphorylase (reversible), EC 2.7.7.9
   Diphosphate, Pyrophosphate + UDP-Glucose + 0.0365167 prot_G00844 -> Uridine triphosphate + H+, proton + Glucose 1-phosphate  (chloroplast)
   Genes: ATSus_1_3G51690

7. alpha-D-Glucose 6-phosphate ketol-isomerase, EC 5.3.1.9
   alpha-D-Glucose 6-phosphate + 0.00466817 prot_G01161 -> D-Fructose 6-phosphate  (chloroplast)
   Genes: ATSus_1_4G31720

8. alpha-D-Glucose 6-phosphate ketol-isomerase (reversible), EC 5.3.1.9
   D-Fructose 6-phosphate + 0.0239154 prot_G01161 -> alpha-D-Glucose 6-phosphate  (chloroplast)
   Genes: ATSus_1_4G31720

Subsystem: MetaCyc:sucrose degradation II (sucrose synthase)